Water-water cycle in an organism or community that the file does not name (part 23 of 57)
Subsystem of Model Exported from COBRA Toolbox (emilpaulitz/PCM), a genome-scale metabolic model of an organism or community that the file does not name. It holds 1323 reactions and 61 genes.

525. photosystem II, EC 1.10.3.9
   2 H2O, water [chloroplast] + 4 H+, proton [chloroplast] + 4 Photon [chloroplast] + 2 Plastoquinone-9 [chloroplast] + 0.00847227 prot_G00279 [chloroplast] + 0.0043989 prot_G00287 [chloroplast] + 0.00585607 prot_G00307 [chloroplast] + 0.00411388 prot_G00566 [chloroplast] + 0.00354605 prot_G00567 [chloroplast] + 0.00863284 prot_G00585 [chloroplast] + 0.00334461 prot_G00915 [chloroplast] + 0.00747528 prot_G01159 [chloroplast] + 0.0106272 prot_G01304 [chloroplast] + 0.0170967 prot_G01597 [chloroplast] + 0.0118793 prot_G01641 [chloroplast] + 0.00884852 prot_G01678 [chloroplast] + 0.00340117 prot_G01683 [chloroplast] + 0.0266649 prot_G01705 [chloroplast] + 0.00342562 prot_P56779 [chloroplast] + 0.00150243 prot_P56781 [chloroplast] + 0.0025454 prot_P56782 [chloroplast] + 0.00239724 prot_P56790 [chloroplast] + 0.00163125 prot_P60129 [chloroplast] + 0.00139477 prot_P61839 [chloroplast] + 0.00161446 prot_P62095 [chloroplast] + 0.00152104 prot_P62100 [chloroplast] + 0.00138054 prot_P62109 [chloroplast] + 0.00172321 prot_P62113 [chloroplast] → O2, oxygen [chloroplast] + 4 H+, proton [thylakoidLumen] + 2 Plastoquinol-9 [chloroplast]
   Genes: ATTaz_0_CG10050 and ATTaz_0_CG10250 and ATTaz_0_CG10360 and ATTaz_0_CG10560 and ATTaz_0_CG11000 and ATTaz_0_1G42060 and ATTaz_0_1G59500 and ATTaz_0_1G70150 and ATTaz_0_2G13910 and ATTaz_0_2G29660 and ATTaz_0_2G29860 and ATTaz_0_3G30370 and ATTaz_0_4G14310 and ATTaz_0_5G64940 and AtCg00070 and AtCg00080 and AtCg00220 and AtCg00300 and AtCg00550 and AtCg00560 and AtCg00570 and AtCg00580 and AtCg00690 and AtCg00700

526. photosystem II, EC 1.10.3.9
   2 H2O, water [chloroplast] + 4 H+, proton [chloroplast] + 4 Photon [chloroplast] + 2 Plastoquinone-9 [chloroplast] + 0.00847227 prot_G00279 [chloroplast] + 0.0043989 prot_G00287 [chloroplast] + 0.00585607 prot_G00307 [chloroplast] + 0.00411388 prot_G00566 [chloroplast] + 0.00354605 prot_G00567 [chloroplast] + 0.00863284 prot_G00585 [chloroplast] + 0.00334461 prot_G00915 [chloroplast] + 0.00747528 prot_G01159 [chloroplast] + 0.0106272 prot_G01304 [chloroplast] + 0.0170967 prot_G01589 [chloroplast] + 0.00340117 prot_G01626 [chloroplast] + 0.011025 prot_G01648 [chloroplast] + 0.00884852 prot_G01678 [chloroplast] + 0.0266649 prot_G01705 [chloroplast] + 0.00342562 prot_P56779 [chloroplast] + 0.00150243 prot_P56781 [chloroplast] + 0.0025454 prot_P56782 [chloroplast] + 0.00239724 prot_P56790 [chloroplast] + 0.00163125 prot_P60129 [chloroplast] + 0.00139477 prot_P61839 [chloroplast] + 0.00161446 prot_P62095 [chloroplast] + 0.00152104 prot_P62100 [chloroplast] + 0.00138054 prot_P62109 [chloroplast] + 0.00172321 prot_P62113 [chloroplast] → O2, oxygen [chloroplast] + 4 H+, proton [thylakoidLumen] + 2 Plastoquinol-9 [chloroplast]
   Genes: ATTaz_0_CG10190 and ATTaz_0_CG10250 and ATTaz_0_CG10360 and ATTaz_0_CG10700 and ATTaz_0_CG10710 and ATTaz_0_1G42060 and ATTaz_0_1G59500 and ATTaz_0_1G70150 and ATTaz_0_2G13910 and ATTaz_0_2G29660 and ATTaz_0_2G29860 and ATTaz_0_3G30370 and ATTaz_0_4G14310 and ATTaz_0_5G64940 and AtCg00070 and AtCg00080 and AtCg00220 and AtCg00300 and AtCg00550 and AtCg00560 and AtCg00570 and AtCg00580 and AtCg00690 and AtCg00700

527. photosystem II, EC 1.10.3.9
   2 H2O, water [chloroplast] + 4 H+, proton [chloroplast] + 4 Photon [chloroplast] + 2 Plastoquinone-9 [chloroplast] + 0.00847227 prot_G00279 [chloroplast] + 0.0043989 prot_G00287 [chloroplast] + 0.00585607 prot_G00307 [chloroplast] + 0.00411388 prot_G00566 [chloroplast] + 0.00354605 prot_G00567 [chloroplast] + 0.00863284 prot_G00585 [chloroplast] + 0.00334461 prot_G00915 [chloroplast] + 0.00721216 prot_G01119 [chloroplast] + 0.0106272 prot_G01304 [chloroplast] + 0.0170967 prot_G01597 [chloroplast] + 0.0118793 prot_G01643 [chloroplast] + 0.00340117 prot_G01676 [chloroplast] + 0.0266649 prot_G01705 [chloroplast] + 0.0114665 prot_G01724 [chloroplast] + 0.00342562 prot_P56779 [chloroplast] + 0.00150243 prot_P56781 [chloroplast] + 0.0025454 prot_P56782 [chloroplast] + 0.00239724 prot_P56790 [chloroplast] + 0.00163125 prot_P60129 [chloroplast] + 0.00139477 prot_P61839 [chloroplast] + 0.00161446 prot_P62095 [chloroplast] + 0.00152104 prot_P62100 [chloroplast] + 0.00138054 prot_P62109 [chloroplast] + 0.00172321 prot_P62113 [chloroplast] → O2, oxygen [chloroplast] + 4 H+, proton [thylakoidLumen] + 2 Plastoquinol-9 [chloroplast]
   Genes: ATTaz_0_CG10310 and ATTaz_0_CG10360 and ATTaz_0_CG10560 and ATTaz_0_CG10860 and ATTaz_0_CG11200 and ATTaz_0_1G42060 and ATTaz_0_1G59500 and ATTaz_0_1G70150 and ATTaz_0_2G13910 and ATTaz_0_2G29660 and ATTaz_0_2G29860 and ATTaz_0_3G30370 and ATTaz_0_4G28460 and ATTaz_0_5G64940 and AtCg00070 and AtCg00080 and AtCg00220 and AtCg00300 and AtCg00550 and AtCg00560 and AtCg00570 and AtCg00580 and AtCg00690 and AtCg00700

528. photosystem II, EC 1.10.3.9
   2 H2O, water [chloroplast] + 4 H+, proton [chloroplast] + 4 Photon [chloroplast] + 2 Plastoquinone-9 [chloroplast] + 0.00847227 prot_G00279 [chloroplast] + 0.0043989 prot_G00287 [chloroplast] + 0.00585607 prot_G00307 [chloroplast] + 0.00411388 prot_G00566 [chloroplast] + 0.00354605 prot_G00567 [chloroplast] + 0.00863284 prot_G00585 [chloroplast] + 0.00334461 prot_G00915 [chloroplast] + 0.00747528 prot_G01159 [chloroplast] + 0.0106272 prot_G01304 [chloroplast] + 0.0170967 prot_G01604 [chloroplast] + 0.00340117 prot_G01624 [chloroplast] + 0.0118793 prot_G01703 [chloroplast] + 0.0266649 prot_G01705 [chloroplast] + 0.0114665 prot_G01724 [chloroplast] + 0.00342562 prot_P56779 [chloroplast] + 0.00150243 prot_P56781 [chloroplast] + 0.0025454 prot_P56782 [chloroplast] + 0.00239724 prot_P56790 [chloroplast] + 0.00163125 prot_P60129 [chloroplast] + 0.00139477 prot_P61839 [chloroplast] + 0.00161446 prot_P62095 [chloroplast] + 0.00152104 prot_P62100 [chloroplast] + 0.00138054 prot_P62109 [chloroplast] + 0.00172321 prot_P62113 [chloroplast] → O2, oxygen [chloroplast] + 4 H+, proton [thylakoidLumen] + 2 Plastoquinol-9 [chloroplast]
   Genes: ATTaz_0_CG10110 and ATTaz_0_CG10310 and ATTaz_0_CG10360 and ATTaz_0_CG10570 and ATTaz_0_CG10850 and ATTaz_0_1G42060 and ATTaz_0_1G59500 and ATTaz_0_1G70150 and ATTaz_0_2G13910 and ATTaz_0_2G29660 and ATTaz_0_2G29860 and ATTaz_0_3G30370 and ATTaz_0_4G14310 and ATTaz_0_5G64940 and AtCg00070 and AtCg00080 and AtCg00220 and AtCg00300 and AtCg00550 and AtCg00560 and AtCg00570 and AtCg00580 and AtCg00690 and AtCg00700

529. photosystem II, EC 1.10.3.9
   2 H2O, water [chloroplast] + 4 H+, proton [chloroplast] + 4 Photon [chloroplast] + 2 Plastoquinone-9 [chloroplast] + 0.00847227 prot_G00279 [chloroplast] + 0.0043989 prot_G00287 [chloroplast] + 0.00585607 prot_G00307 [chloroplast] + 0.00411388 prot_G00566 [chloroplast] + 0.00354605 prot_G00567 [chloroplast] + 0.00863284 prot_G00585 [chloroplast] + 0.00334461 prot_G00915 [chloroplast] + 0.00747528 prot_G01159 [chloroplast] + 0.0106272 prot_G01304 [chloroplast] + 0.0170967 prot_G01597 [chloroplast] + 0.00340117 prot_G01676 [chloroplast] + 0.0118793 prot_G01703 [chloroplast] + 0.0266649 prot_G01705 [chloroplast] + 0.0114665 prot_G01724 [chloroplast] + 0.00342562 prot_P56779 [chloroplast] + 0.00150243 prot_P56781 [chloroplast] + 0.0025454 prot_P56782 [chloroplast] + 0.00239724 prot_P56790 [chloroplast] + 0.00163125 prot_P60129 [chloroplast] + 0.00139477 prot_P61839 [chloroplast] + 0.00161446 prot_P62095 [chloroplast] + 0.00152104 prot_P62100 [chloroplast] + 0.00138054 prot_P62109 [chloroplast] + 0.00172321 prot_P62113 [chloroplast] → O2, oxygen [chloroplast] + 4 H+, proton [thylakoidLumen] + 2 Plastoquinol-9 [chloroplast]
   Genes: ATTaz_0_CG10110 and ATTaz_0_CG10310 and ATTaz_0_CG10360 and ATTaz_0_CG10560 and ATTaz_0_CG10860 and ATTaz_0_1G42060 and ATTaz_0_1G59500 and ATTaz_0_1G70150 and ATTaz_0_2G13910 and ATTaz_0_2G29660 and ATTaz_0_2G29860 and ATTaz_0_3G30370 and ATTaz_0_4G14310 and ATTaz_0_5G64940 and AtCg00070 and AtCg00080 and AtCg00220 and AtCg00300 and AtCg00550 and AtCg00560 and AtCg00570 and AtCg00580 and AtCg00690 and AtCg00700

530. photosystem II, EC 1.10.3.9
   2 H2O, water [chloroplast] + 4 H+, proton [chloroplast] + 4 Photon [chloroplast] + 2 Plastoquinone-9 [chloroplast] + 0.00847227 prot_G00279 [chloroplast] + 0.0043989 prot_G00287 [chloroplast] + 0.00585607 prot_G00307 [chloroplast] + 0.00411388 prot_G00566 [chloroplast] + 0.00354605 prot_G00567 [chloroplast] + 0.00863284 prot_G00585 [chloroplast] + 0.00334461 prot_G00915 [chloroplast] + 0.00747528 prot_G01159 [chloroplast] + 0.0106272 prot_G01304 [chloroplast] + 0.0170967 prot_G01589 [chloroplast] + 0.00340117 prot_G01626 [chloroplast] + 0.0118793 prot_G01703 [chloroplast] + 0.0266649 prot_G01705 [chloroplast] + 0.0114665 prot_G01724 [chloroplast] + 0.00342562 prot_P56779 [chloroplast] + 0.00150243 prot_P56781 [chloroplast] + 0.0025454 prot_P56782 [chloroplast] + 0.00239724 prot_P56790 [chloroplast] + 0.00163125 prot_P60129 [chloroplast] + 0.00139477 prot_P61839 [chloroplast] + 0.00161446 prot_P62095 [chloroplast] + 0.00152104 prot_P62100 [chloroplast] + 0.00138054 prot_P62109 [chloroplast] + 0.00172321 prot_P62113 [chloroplast] → O2, oxygen [chloroplast] + 4 H+, proton [thylakoidLumen] + 2 Plastoquinol-9 [chloroplast]
   Genes: ATTaz_0_CG10110 and ATTaz_0_CG10310 and ATTaz_0_CG10360 and ATTaz_0_CG10700 and ATTaz_0_CG10710 and ATTaz_0_1G42060 and ATTaz_0_1G59500 and ATTaz_0_1G70150 and ATTaz_0_2G13910 and ATTaz_0_2G29660 and ATTaz_0_2G29860 and ATTaz_0_3G30370 and ATTaz_0_4G14310 and ATTaz_0_5G64940 and AtCg00070 and AtCg00080 and AtCg00220 and AtCg00300 and AtCg00550 and AtCg00560 and AtCg00570 and AtCg00580 and AtCg00690 and AtCg00700

531. photosystem II, EC 1.10.3.9
   2 H2O, water [chloroplast] + 4 H+, proton [chloroplast] + 4 Photon [chloroplast] + 2 Plastoquinone-9 [chloroplast] + 0.00847227 prot_G00279 [chloroplast] + 0.0043989 prot_G00287 [chloroplast] + 0.00585607 prot_G00307 [chloroplast] + 0.00411388 prot_G00566 [chloroplast] + 0.00354605 prot_G00567 [chloroplast] + 0.00863284 prot_G00585 [chloroplast] + 0.00334461 prot_G00915 [chloroplast] + 0.00747528 prot_G01159 [chloroplast] + 0.0106272 prot_G01304 [chloroplast] + 0.0170967 prot_G01604 [chloroplast] + 0.00340117 prot_G01624 [chloroplast] + 0.00884852 prot_G01678 [chloroplast] + 0.0118793 prot_G01703 [chloroplast] + 0.0266649 prot_G01705 [chloroplast] + 0.00342562 prot_P56779 [chloroplast] + 0.00150243 prot_P56781 [chloroplast] + 0.0025454 prot_P56782 [chloroplast] + 0.00239724 prot_P56790 [chloroplast] + 0.00163125 prot_P60129 [chloroplast] + 0.00139477 prot_P61839 [chloroplast] + 0.00161446 prot_P62095 [chloroplast] + 0.00152104 prot_P62100 [chloroplast] + 0.00138054 prot_P62109 [chloroplast] + 0.00172321 prot_P62113 [chloroplast] → O2, oxygen [chloroplast] + 4 H+, proton [thylakoidLumen] + 2 Plastoquinol-9 [chloroplast]
   Genes: ATTaz_0_CG10110 and ATTaz_0_CG10250 and ATTaz_0_CG10360 and ATTaz_0_CG10570 and ATTaz_0_CG10850 and ATTaz_0_1G42060 and ATTaz_0_1G59500 and ATTaz_0_1G70150 and ATTaz_0_2G13910 and ATTaz_0_2G29660 and ATTaz_0_2G29860 and ATTaz_0_3G30370 and ATTaz_0_4G14310 and ATTaz_0_5G64940 and AtCg00070 and AtCg00080 and AtCg00220 and AtCg00300 and AtCg00550 and AtCg00560 and AtCg00570 and AtCg00580 and AtCg00690 and AtCg00700

532. photosystem II, EC 1.10.3.9
   2 H2O, water [chloroplast] + 4 H+, proton [chloroplast] + 4 Photon [chloroplast] + 2 Plastoquinone-9 [chloroplast] + 0.00847227 prot_G00279 [chloroplast] + 0.0043989 prot_G00287 [chloroplast] + 0.00585607 prot_G00307 [chloroplast] + 0.00411388 prot_G00566 [chloroplast] + 0.00354605 prot_G00567 [chloroplast] + 0.00863284 prot_G00585 [chloroplast] + 0.00334461 prot_G00915 [chloroplast] + 0.00747528 prot_G01159 [chloroplast] + 0.0106272 prot_G01304 [chloroplast] + 0.0170967 prot_G01597 [chloroplast] + 0.00340117 prot_G01676 [chloroplast] + 0.00884852 prot_G01678 [chloroplast] + 0.0118793 prot_G01703 [chloroplast] + 0.0266649 prot_G01705 [chloroplast] + 0.00342562 prot_P56779 [chloroplast] + 0.00150243 prot_P56781 [chloroplast] + 0.0025454 prot_P56782 [chloroplast] + 0.00239724 prot_P56790 [chloroplast] + 0.00163125 prot_P60129 [chloroplast] + 0.00139477 prot_P61839 [chloroplast] + 0.00161446 prot_P62095 [chloroplast] + 0.00152104 prot_P62100 [chloroplast] + 0.00138054 prot_P62109 [chloroplast] + 0.00172321 prot_P62113 [chloroplast] → O2, oxygen [chloroplast] + 4 H+, proton [thylakoidLumen] + 2 Plastoquinol-9 [chloroplast]
   Genes: ATTaz_0_CG10110 and ATTaz_0_CG10250 and ATTaz_0_CG10360 and ATTaz_0_CG10560 and ATTaz_0_CG10860 and ATTaz_0_1G42060 and ATTaz_0_1G59500 and ATTaz_0_1G70150 and ATTaz_0_2G13910 and ATTaz_0_2G29660 and ATTaz_0_2G29860 and ATTaz_0_3G30370 and ATTaz_0_4G14310 and ATTaz_0_5G64940 and AtCg00070 and AtCg00080 and AtCg00220 and AtCg00300 and AtCg00550 and AtCg00560 and AtCg00570 and AtCg00580 and AtCg00690 and AtCg00700

533. photosystem II, EC 1.10.3.9
   2 H2O, water [chloroplast] + 4 H+, proton [chloroplast] + 4 Photon [chloroplast] + 2 Plastoquinone-9 [chloroplast] + 0.00847227 prot_G00279 [chloroplast] + 0.0043989 prot_G00287 [chloroplast] + 0.00585607 prot_G00307 [chloroplast] + 0.00411388 prot_G00566 [chloroplast] + 0.00354605 prot_G00567 [chloroplast] + 0.00863284 prot_G00585 [chloroplast] + 0.00334461 prot_G00915 [chloroplast] + 0.00747528 prot_G01159 [chloroplast] + 0.0106272 prot_G01304 [chloroplast] + 0.0170967 prot_G01604 [chloroplast] + 0.00340117 prot_G01624 [chloroplast] + 0.0118793 prot_G01641 [chloroplast] + 0.0266649 prot_G01705 [chloroplast] + 0.0114665 prot_G01724 [chloroplast] + 0.00342562 prot_P56779 [chloroplast] + 0.00150243 prot_P56781 [chloroplast] + 0.0025454 prot_P56782 [chloroplast] + 0.00239724 prot_P56790 [chloroplast] + 0.00163125 prot_P60129 [chloroplast] + 0.00139477 prot_P61839 [chloroplast] + 0.00161446 prot_P62095 [chloroplast] + 0.00152104 prot_P62100 [chloroplast] + 0.00138054 prot_P62109 [chloroplast] + 0.00172321 prot_P62113 [chloroplast] → O2, oxygen [chloroplast] + 4 H+, proton [thylakoidLumen] + 2 Plastoquinol-9 [chloroplast]
   Genes: ATTaz_0_CG10050 and ATTaz_0_CG10310 and ATTaz_0_CG10360 and ATTaz_0_CG10570 and ATTaz_0_CG10850 and ATTaz_0_1G42060 and ATTaz_0_1G59500 and ATTaz_0_1G70150 and ATTaz_0_2G13910 and ATTaz_0_2G29660 and ATTaz_0_2G29860 and ATTaz_0_3G30370 and ATTaz_0_4G14310 and ATTaz_0_5G64940 and AtCg00070 and AtCg00080 and AtCg00220 and AtCg00300 and AtCg00550 and AtCg00560 and AtCg00570 and AtCg00580 and AtCg00690 and AtCg00700

534. photosystem II, EC 1.10.3.9
   2 H2O, water [chloroplast] + 4 H+, proton [chloroplast] + 4 Photon [chloroplast] + 2 Plastoquinone-9 [chloroplast] + 0.00847227 prot_G00279 [chloroplast] + 0.0043989 prot_G00287 [chloroplast] + 0.00585607 prot_G00307 [chloroplast] + 0.00411388 prot_G00566 [chloroplast] + 0.00354605 prot_G00567 [chloroplast] + 0.00863284 prot_G00585 [chloroplast] + 0.00334461 prot_G00915 [chloroplast] + 0.00747528 prot_G01159 [chloroplast] + 0.0106272 prot_G01304 [chloroplast] + 0.0170967 prot_G01597 [chloroplast] + 0.0118793 prot_G01641 [chloroplast] + 0.00340117 prot_G01676 [chloroplast] + 0.0266649 prot_G01705 [chloroplast] + 0.0114665 prot_G01724 [chloroplast] + 0.00342562 prot_P56779 [chloroplast] + 0.00150243 prot_P56781 [chloroplast] + 0.0025454 prot_P56782 [chloroplast] + 0.00239724 prot_P56790 [chloroplast] + 0.00163125 prot_P60129 [chloroplast] + 0.00139477 prot_P61839 [chloroplast] + 0.00161446 prot_P62095 [chloroplast] + 0.00152104 prot_P62100 [chloroplast] + 0.00138054 prot_P62109 [chloroplast] + 0.00172321 prot_P62113 [chloroplast] → O2, oxygen [chloroplast] + 4 H+, proton [thylakoidLumen] + 2 Plastoquinol-9 [chloroplast]
   Genes: ATTaz_0_CG10050 and ATTaz_0_CG10310 and ATTaz_0_CG10360 and ATTaz_0_CG10560 and ATTaz_0_CG10860 and ATTaz_0_1G42060 and ATTaz_0_1G59500 and ATTaz_0_1G70150 and ATTaz_0_2G13910 and ATTaz_0_2G29660 and ATTaz_0_2G29860 and ATTaz_0_3G30370 and ATTaz_0_4G14310 and ATTaz_0_5G64940 and AtCg00070 and AtCg00080 and AtCg00220 and AtCg00300 and AtCg00550 and AtCg00560 and AtCg00570 and AtCg00580 and AtCg00690 and AtCg00700

535. photosystem II, EC 1.10.3.9
   2 H2O, water [chloroplast] + 4 H+, proton [chloroplast] + 4 Photon [chloroplast] + 2 Plastoquinone-9 [chloroplast] + 0.00847227 prot_G00279 [chloroplast] + 0.0043989 prot_G00287 [chloroplast] + 0.00585607 prot_G00307 [chloroplast] + 0.00411388 prot_G00566 [chloroplast] + 0.00354605 prot_G00567 [chloroplast] + 0.00863284 prot_G00585 [chloroplast] + 0.00334461 prot_G00915 [chloroplast] + 0.00747528 prot_G01159 [chloroplast] + 0.0106272 prot_G01304 [chloroplast] + 0.0170967 prot_G01589 [chloroplast] + 0.00340117 prot_G01624 [chloroplast] + 0.011025 prot_G01648 [chloroplast] + 0.0266649 prot_G01705 [chloroplast] + 0.0114665 prot_G01724 [chloroplast] + 0.00342562 prot_P56779 [chloroplast] + 0.00150243 prot_P56781 [chloroplast] + 0.0025454 prot_P56782 [chloroplast] + 0.00239724 prot_P56790 [chloroplast] + 0.00163125 prot_P60129 [chloroplast] + 0.00139477 prot_P61839 [chloroplast] + 0.00161446 prot_P62095 [chloroplast] + 0.00152104 prot_P62100 [chloroplast] + 0.00138054 prot_P62109 [chloroplast] + 0.00172321 prot_P62113 [chloroplast] → O2, oxygen [chloroplast] + 4 H+, proton [thylakoidLumen] + 2 Plastoquinol-9 [chloroplast]
   Genes: ATTaz_0_CG10190 and ATTaz_0_CG10310 and ATTaz_0_CG10360 and ATTaz_0_CG10570 and ATTaz_0_CG10700 and ATTaz_0_1G42060 and ATTaz_0_1G59500 and ATTaz_0_1G70150 and ATTaz_0_2G13910 and ATTaz_0_2G29660 and ATTaz_0_2G29860 and ATTaz_0_3G30370 and ATTaz_0_4G14310 and ATTaz_0_5G64940 and AtCg00070 and AtCg00080 and AtCg00220 and AtCg00300 and AtCg00550 and AtCg00560 and AtCg00570 and AtCg00580 and AtCg00690 and AtCg00700

536. photosystem II, EC 1.10.3.9
   2 H2O, water [chloroplast] + 4 H+, proton [chloroplast] + 4 Photon [chloroplast] + 2 Plastoquinone-9 [chloroplast] + 0.00847227 prot_G00279 [chloroplast] + 0.0043989 prot_G00287 [chloroplast] + 0.00585607 prot_G00307 [chloroplast] + 0.00411388 prot_G00566 [chloroplast] + 0.00354605 prot_G00567 [chloroplast] + 0.00863284 prot_G00585 [chloroplast] + 0.00334461 prot_G00915 [chloroplast] + 0.00747528 prot_G01159 [chloroplast] + 0.0106272 prot_G01304 [chloroplast] + 0.0170967 prot_G01597 [chloroplast] + 0.00340117 prot_G01626 [chloroplast] + 0.011025 prot_G01648 [chloroplast] + 0.0266649 prot_G01705 [chloroplast] + 0.0114665 prot_G01724 [chloroplast] + 0.00342562 prot_P56779 [chloroplast] + 0.00150243 prot_P56781 [chloroplast] + 0.0025454 prot_P56782 [chloroplast] + 0.00239724 prot_P56790 [chloroplast] + 0.00163125 prot_P60129 [chloroplast] + 0.00139477 prot_P61839 [chloroplast] + 0.00161446 prot_P62095 [chloroplast] + 0.00152104 prot_P62100 [chloroplast] + 0.00138054 prot_P62109 [chloroplast] + 0.00172321 prot_P62113 [chloroplast] → O2, oxygen [chloroplast] + 4 H+, proton [thylakoidLumen] + 2 Plastoquinol-9 [chloroplast]
   Genes: ATTaz_0_CG10190 and ATTaz_0_CG10310 and ATTaz_0_CG10360 and ATTaz_0_CG10560 and ATTaz_0_CG10710 and ATTaz_0_1G42060 and ATTaz_0_1G59500 and ATTaz_0_1G70150 and ATTaz_0_2G13910 and ATTaz_0_2G29660 and ATTaz_0_2G29860 and ATTaz_0_3G30370 and ATTaz_0_4G14310 and ATTaz_0_5G64940 and AtCg00070 and AtCg00080 and AtCg00220 and AtCg00300 and AtCg00550 and AtCg00560 and AtCg00570 and AtCg00580 and AtCg00690 and AtCg00700

537. photosystem II, EC 1.10.3.9
   2 H2O, water [chloroplast] + 4 H+, proton [chloroplast] + 4 Photon [chloroplast] + 2 Plastoquinone-9 [chloroplast] + 0.00847227 prot_G00279 [chloroplast] + 0.0043989 prot_G00287 [chloroplast] + 0.00585607 prot_G00307 [chloroplast] + 0.00411388 prot_G00566 [chloroplast] + 0.00354605 prot_G00567 [chloroplast] + 0.00863284 prot_G00585 [chloroplast] + 0.00334461 prot_G00915 [chloroplast] + 0.00747528 prot_G01159 [chloroplast] + 0.0106272 prot_G01304 [chloroplast] + 0.0170967 prot_G01589 [chloroplast] + 0.00340117 prot_G01626 [chloroplast] + 0.00884852 prot_G01678 [chloroplast] + 0.0118793 prot_G01703 [chloroplast] + 0.0266649 prot_G01705 [chloroplast] + 0.00342562 prot_P56779 [chloroplast] + 0.00150243 prot_P56781 [chloroplast] + 0.0025454 prot_P56782 [chloroplast] + 0.00239724 prot_P56790 [chloroplast] + 0.00163125 prot_P60129 [chloroplast] + 0.00139477 prot_P61839 [chloroplast] + 0.00161446 prot_P62095 [chloroplast] + 0.00152104 prot_P62100 [chloroplast] + 0.00138054 prot_P62109 [chloroplast] + 0.00172321 prot_P62113 [chloroplast] → O2, oxygen [chloroplast] + 4 H+, proton [thylakoidLumen] + 2 Plastoquinol-9 [chloroplast]
   Genes: ATTaz_0_CG10110 and ATTaz_0_CG10250 and ATTaz_0_CG10360 and ATTaz_0_CG10700 and ATTaz_0_CG10710 and ATTaz_0_1G42060 and ATTaz_0_1G59500 and ATTaz_0_1G70150 and ATTaz_0_2G13910 and ATTaz_0_2G29660 and ATTaz_0_2G29860 and ATTaz_0_3G30370 and ATTaz_0_4G14310 and ATTaz_0_5G64940 and AtCg00070 and AtCg00080 and AtCg00220 and AtCg00300 and AtCg00550 and AtCg00560 and AtCg00570 and AtCg00580 and AtCg00690 and AtCg00700

538. photosystem II, EC 1.10.3.9
   2 H2O, water [chloroplast] + 4 H+, proton [chloroplast] + 4 Photon [chloroplast] + 2 Plastoquinone-9 [chloroplast] + 0.00847227 prot_G00279 [chloroplast] + 0.0043989 prot_G00287 [chloroplast] + 0.00585607 prot_G00307 [chloroplast] + 0.00411388 prot_G00566 [chloroplast] + 0.00354605 prot_G00567 [chloroplast] + 0.00863284 prot_G00585 [chloroplast] + 0.00334461 prot_G00915 [chloroplast] + 0.00721216 prot_G01119 [chloroplast] + 0.0106272 prot_G01304 [chloroplast] + 0.00340117 prot_G01583 [chloroplast] + 0.0170967 prot_G01604 [chloroplast] + 0.0118793 prot_G01643 [chloroplast] + 0.0266649 prot_G01705 [chloroplast] + 0.0114665 prot_G01724 [chloroplast] + 0.00342562 prot_P56779 [chloroplast] + 0.00150243 prot_P56781 [chloroplast] + 0.0025454 prot_P56782 [chloroplast] + 0.00239724 prot_P56790 [chloroplast] + 0.00163125 prot_P60129 [chloroplast] + 0.00139477 prot_P61839 [chloroplast] + 0.00161446 prot_P62095 [chloroplast] + 0.00152104 prot_P62100 [chloroplast] + 0.00138054 prot_P62109 [chloroplast] + 0.00172321 prot_P62113 [chloroplast] → O2, oxygen [chloroplast] + 4 H+, proton [thylakoidLumen] + 2 Plastoquinol-9 [chloroplast]
   Genes: ATTaz_0_CG10310 and ATTaz_0_CG10360 and ATTaz_0_CG10850 and ATTaz_0_CG11080 and ATTaz_0_CG11200 and ATTaz_0_1G42060 and ATTaz_0_1G59500 and ATTaz_0_1G70150 and ATTaz_0_2G13910 and ATTaz_0_2G29660 and ATTaz_0_2G29860 and ATTaz_0_3G30370 and ATTaz_0_4G28460 and ATTaz_0_5G64940 and AtCg00070 and AtCg00080 and AtCg00220 and AtCg00300 and AtCg00550 and AtCg00560 and AtCg00570 and AtCg00580 and AtCg00690 and AtCg00700

539. photosystem II, EC 1.10.3.9
   2 H2O, water [chloroplast] + 4 H+, proton [chloroplast] + 4 Photon [chloroplast] + 2 Plastoquinone-9 [chloroplast] + 0.00847227 prot_G00279 [chloroplast] + 0.0043989 prot_G00287 [chloroplast] + 0.00585607 prot_G00307 [chloroplast] + 0.00411388 prot_G00566 [chloroplast] + 0.00354605 prot_G00567 [chloroplast] + 0.00863284 prot_G00585 [chloroplast] + 0.00334461 prot_G00915 [chloroplast] + 0.00721216 prot_G01119 [chloroplast] + 0.0106272 prot_G01304 [chloroplast] + 0.0170967 prot_G01589 [chloroplast] + 0.00340117 prot_G01626 [chloroplast] + 0.0118793 prot_G01643 [chloroplast] + 0.0266649 prot_G01705 [chloroplast] + 0.0114665 prot_G01724 [chloroplast] + 0.00342562 prot_P56779 [chloroplast] + 0.00150243 prot_P56781 [chloroplast] + 0.0025454 prot_P56782 [chloroplast] + 0.00239724 prot_P56790 [chloroplast] + 0.00163125 prot_P60129 [chloroplast] + 0.00139477 prot_P61839 [chloroplast] + 0.00161446 prot_P62095 [chloroplast] + 0.00152104 prot_P62100 [chloroplast] + 0.00138054 prot_P62109 [chloroplast] + 0.00172321 prot_P62113 [chloroplast] → O2, oxygen [chloroplast] + 4 H+, proton [thylakoidLumen] + 2 Plastoquinol-9 [chloroplast]
   Genes: ATTaz_0_CG10310 and ATTaz_0_CG10360 and ATTaz_0_CG10700 and ATTaz_0_CG10710 and ATTaz_0_CG11200 and ATTaz_0_1G42060 and ATTaz_0_1G59500 and ATTaz_0_1G70150 and ATTaz_0_2G13910 and ATTaz_0_2G29660 and ATTaz_0_2G29860 and ATTaz_0_3G30370 and ATTaz_0_4G28460 and ATTaz_0_5G64940 and AtCg00070 and AtCg00080 and AtCg00220 and AtCg00300 and AtCg00550 and AtCg00560 and AtCg00570 and AtCg00580 and AtCg00690 and AtCg00700

540. photosystem II, EC 1.10.3.9
   2 H2O, water [chloroplast] + 4 H+, proton [chloroplast] + 4 Photon [chloroplast] + 2 Plastoquinone-9 [chloroplast] + 0.00847227 prot_G00279 [chloroplast] + 0.0043989 prot_G00287 [chloroplast] + 0.00585607 prot_G00307 [chloroplast] + 0.00411388 prot_G00566 [chloroplast] + 0.00354605 prot_G00567 [chloroplast] + 0.00863284 prot_G00585 [chloroplast] + 0.00334461 prot_G00915 [chloroplast] + 0.00747528 prot_G01159 [chloroplast] + 0.0106272 prot_G01304 [chloroplast] + 0.0170967 prot_G01589 [chloroplast] + 0.00340117 prot_G01626 [chloroplast] + 0.0118793 prot_G01641 [chloroplast] + 0.0266649 prot_G01705 [chloroplast] + 0.0114665 prot_G01724 [chloroplast] + 0.00342562 prot_P56779 [chloroplast] + 0.00150243 prot_P56781 [chloroplast] + 0.0025454 prot_P56782 [chloroplast] + 0.00239724 prot_P56790 [chloroplast] + 0.00163125 prot_P60129 [chloroplast] + 0.00139477 prot_P61839 [chloroplast] + 0.00161446 prot_P62095 [chloroplast] + 0.00152104 prot_P62100 [chloroplast] + 0.00138054 prot_P62109 [chloroplast] + 0.00172321 prot_P62113 [chloroplast] → O2, oxygen [chloroplast] + 4 H+, proton [thylakoidLumen] + 2 Plastoquinol-9 [chloroplast]
   Genes: ATTaz_0_CG10050 and ATTaz_0_CG10310 and ATTaz_0_CG10360 and ATTaz_0_CG10700 and ATTaz_0_CG10710 and ATTaz_0_1G42060 and ATTaz_0_1G59500 and ATTaz_0_1G70150 and ATTaz_0_2G13910 and ATTaz_0_2G29660 and ATTaz_0_2G29860 and ATTaz_0_3G30370 and ATTaz_0_4G14310 and ATTaz_0_5G64940 and AtCg00070 and AtCg00080 and AtCg00220 and AtCg00300 and AtCg00550 and AtCg00560 and AtCg00570 and AtCg00580 and AtCg00690 and AtCg00700

541. photosystem II, EC 1.10.3.9
   2 H2O, water [chloroplast] + 4 H+, proton [chloroplast] + 4 Photon [chloroplast] + 2 Plastoquinone-9 [chloroplast] + 0.00847227 prot_G00279 [chloroplast] + 0.0043989 prot_G00287 [chloroplast] + 0.00585607 prot_G00307 [chloroplast] + 0.00411388 prot_G00566 [chloroplast] + 0.00354605 prot_G00567 [chloroplast] + 0.00863284 prot_G00585 [chloroplast] + 0.00334461 prot_G00915 [chloroplast] + 0.00747528 prot_G01159 [chloroplast] + 0.0106272 prot_G01304 [chloroplast] + 0.0170967 prot_G01604 [chloroplast] + 0.00340117 prot_G01624 [chloroplast] + 0.0118793 prot_G01641 [chloroplast] + 0.00884852 prot_G01678 [chloroplast] + 0.0266649 prot_G01705 [chloroplast] + 0.00342562 prot_P56779 [chloroplast] + 0.00150243 prot_P56781 [chloroplast] + 0.0025454 prot_P56782 [chloroplast] + 0.00239724 prot_P56790 [chloroplast] + 0.00163125 prot_P60129 [chloroplast] + 0.00139477 prot_P61839 [chloroplast] + 0.00161446 prot_P62095 [chloroplast] + 0.00152104 prot_P62100 [chloroplast] + 0.00138054 prot_P62109 [chloroplast] + 0.00172321 prot_P62113 [chloroplast] → O2, oxygen [chloroplast] + 4 H+, proton [thylakoidLumen] + 2 Plastoquinol-9 [chloroplast]
   Genes: ATTaz_0_CG10050 and ATTaz_0_CG10250 and ATTaz_0_CG10360 and ATTaz_0_CG10570 and ATTaz_0_CG10850 and ATTaz_0_1G42060 and ATTaz_0_1G59500 and ATTaz_0_1G70150 and ATTaz_0_2G13910 and ATTaz_0_2G29660 and ATTaz_0_2G29860 and ATTaz_0_3G30370 and ATTaz_0_4G14310 and ATTaz_0_5G64940 and AtCg00070 and AtCg00080 and AtCg00220 and AtCg00300 and AtCg00550 and AtCg00560 and AtCg00570 and AtCg00580 and AtCg00690 and AtCg00700

542. photosystem II, EC 1.10.3.9
   2 H2O, water [chloroplast] + 4 H+, proton [chloroplast] + 4 Photon [chloroplast] + 2 Plastoquinone-9 [chloroplast] + 0.00847227 prot_G00279 [chloroplast] + 0.0043989 prot_G00287 [chloroplast] + 0.00585607 prot_G00307 [chloroplast] + 0.00411388 prot_G00566 [chloroplast] + 0.00354605 prot_G00567 [chloroplast] + 0.00863284 prot_G00585 [chloroplast] + 0.00334461 prot_G00915 [chloroplast] + 0.00747528 prot_G01159 [chloroplast] + 0.0106272 prot_G01304 [chloroplast] + 0.0170967 prot_G01597 [chloroplast] + 0.0118793 prot_G01641 [chloroplast] + 0.00340117 prot_G01676 [chloroplast] + 0.00884852 prot_G01678 [chloroplast] + 0.0266649 prot_G01705 [chloroplast] + 0.00342562 prot_P56779 [chloroplast] + 0.00150243 prot_P56781 [chloroplast] + 0.0025454 prot_P56782 [chloroplast] + 0.00239724 prot_P56790 [chloroplast] + 0.00163125 prot_P60129 [chloroplast] + 0.00139477 prot_P61839 [chloroplast] + 0.00161446 prot_P62095 [chloroplast] + 0.00152104 prot_P62100 [chloroplast] + 0.00138054 prot_P62109 [chloroplast] + 0.00172321 prot_P62113 [chloroplast] → O2, oxygen [chloroplast] + 4 H+, proton [thylakoidLumen] + 2 Plastoquinol-9 [chloroplast]
   Genes: ATTaz_0_CG10050 and ATTaz_0_CG10250 and ATTaz_0_CG10360 and ATTaz_0_CG10560 and ATTaz_0_CG10860 and ATTaz_0_1G42060 and ATTaz_0_1G59500 and ATTaz_0_1G70150 and ATTaz_0_2G13910 and ATTaz_0_2G29660 and ATTaz_0_2G29860 and ATTaz_0_3G30370 and ATTaz_0_4G14310 and ATTaz_0_5G64940 and AtCg00070 and AtCg00080 and AtCg00220 and AtCg00300 and AtCg00550 and AtCg00560 and AtCg00570 and AtCg00580 and AtCg00690 and AtCg00700

543. photosystem II, EC 1.10.3.9
   2 H2O, water [chloroplast] + 4 H+, proton [chloroplast] + 4 Photon [chloroplast] + 2 Plastoquinone-9 [chloroplast] + 0.00847227 prot_G00279 [chloroplast] + 0.0043989 prot_G00287 [chloroplast] + 0.00585607 prot_G00307 [chloroplast] + 0.00411388 prot_G00566 [chloroplast] + 0.00354605 prot_G00567 [chloroplast] + 0.00863284 prot_G00585 [chloroplast] + 0.00334461 prot_G00915 [chloroplast] + 0.00747528 prot_G01159 [chloroplast] + 0.0106272 prot_G01304 [chloroplast] + 0.0170967 prot_G01589 [chloroplast] + 0.00340117 prot_G01624 [chloroplast] + 0.011025 prot_G01648 [chloroplast] + 0.00884852 prot_G01678 [chloroplast] + 0.0266649 prot_G01705 [chloroplast] + 0.00342562 prot_P56779 [chloroplast] + 0.00150243 prot_P56781 [chloroplast] + 0.0025454 prot_P56782 [chloroplast] + 0.00239724 prot_P56790 [chloroplast] + 0.00163125 prot_P60129 [chloroplast] + 0.00139477 prot_P61839 [chloroplast] + 0.00161446 prot_P62095 [chloroplast] + 0.00152104 prot_P62100 [chloroplast] + 0.00138054 prot_P62109 [chloroplast] + 0.00172321 prot_P62113 [chloroplast] → O2, oxygen [chloroplast] + 4 H+, proton [thylakoidLumen] + 2 Plastoquinol-9 [chloroplast]
   Genes: ATTaz_0_CG10190 and ATTaz_0_CG10250 and ATTaz_0_CG10360 and ATTaz_0_CG10570 and ATTaz_0_CG10700 and ATTaz_0_1G42060 and ATTaz_0_1G59500 and ATTaz_0_1G70150 and ATTaz_0_2G13910 and ATTaz_0_2G29660 and ATTaz_0_2G29860 and ATTaz_0_3G30370 and ATTaz_0_4G14310 and ATTaz_0_5G64940 and AtCg00070 and AtCg00080 and AtCg00220 and AtCg00300 and AtCg00550 and AtCg00560 and AtCg00570 and AtCg00580 and AtCg00690 and AtCg00700

544. photosystem II, EC 1.10.3.9
   2 H2O, water [chloroplast] + 4 H+, proton [chloroplast] + 4 Photon [chloroplast] + 2 Plastoquinone-9 [chloroplast] + 0.00847227 prot_G00279 [chloroplast] + 0.0043989 prot_G00287 [chloroplast] + 0.00585607 prot_G00307 [chloroplast] + 0.00411388 prot_G00566 [chloroplast] + 0.00354605 prot_G00567 [chloroplast] + 0.00863284 prot_G00585 [chloroplast] + 0.00334461 prot_G00915 [chloroplast] + 0.00747528 prot_G01159 [chloroplast] + 0.0106272 prot_G01304 [chloroplast] + 0.0170967 prot_G01597 [chloroplast] + 0.00340117 prot_G01626 [chloroplast] + 0.011025 prot_G01648 [chloroplast] + 0.00884852 prot_G01678 [chloroplast] + 0.0266649 prot_G01705 [chloroplast] + 0.00342562 prot_P56779 [chloroplast] + 0.00150243 prot_P56781 [chloroplast] + 0.0025454 prot_P56782 [chloroplast] + 0.00239724 prot_P56790 [chloroplast] + 0.00163125 prot_P60129 [chloroplast] + 0.00139477 prot_P61839 [chloroplast] + 0.00161446 prot_P62095 [chloroplast] + 0.00152104 prot_P62100 [chloroplast] + 0.00138054 prot_P62109 [chloroplast] + 0.00172321 prot_P62113 [chloroplast] → O2, oxygen [chloroplast] + 4 H+, proton [thylakoidLumen] + 2 Plastoquinol-9 [chloroplast]
   Genes: ATTaz_0_CG10190 and ATTaz_0_CG10250 and ATTaz_0_CG10360 and ATTaz_0_CG10560 and ATTaz_0_CG10710 and ATTaz_0_1G42060 and ATTaz_0_1G59500 and ATTaz_0_1G70150 and ATTaz_0_2G13910 and ATTaz_0_2G29660 and ATTaz_0_2G29860 and ATTaz_0_3G30370 and ATTaz_0_4G14310 and ATTaz_0_5G64940 and AtCg00070 and AtCg00080 and AtCg00220 and AtCg00300 and AtCg00550 and AtCg00560 and AtCg00570 and AtCg00580 and AtCg00690 and AtCg00700

545. photosystem II, EC 1.10.3.9
   2 H2O, water [chloroplast] + 4 H+, proton [chloroplast] + 4 Photon [chloroplast] + 2 Plastoquinone-9 [chloroplast] + 0.00847227 prot_G00279 [chloroplast] + 0.0043989 prot_G00287 [chloroplast] + 0.00585607 prot_G00307 [chloroplast] + 0.00411388 prot_G00566 [chloroplast] + 0.00354605 prot_G00567 [chloroplast] + 0.00863284 prot_G00585 [chloroplast] + 0.00334461 prot_G00915 [chloroplast] + 0.00747528 prot_G01159 [chloroplast] + 0.0106272 prot_G01304 [chloroplast] + 0.0170967 prot_G01589 [chloroplast] + 0.00340117 prot_G01626 [chloroplast] + 0.0118793 prot_G01641 [chloroplast] + 0.00884852 prot_G01678 [chloroplast] + 0.0266649 prot_G01705 [chloroplast] + 0.00342562 prot_P56779 [chloroplast] + 0.00150243 prot_P56781 [chloroplast] + 0.0025454 prot_P56782 [chloroplast] + 0.00239724 prot_P56790 [chloroplast] + 0.00163125 prot_P60129 [chloroplast] + 0.00139477 prot_P61839 [chloroplast] + 0.00161446 prot_P62095 [chloroplast] + 0.00152104 prot_P62100 [chloroplast] + 0.00138054 prot_P62109 [chloroplast] + 0.00172321 prot_P62113 [chloroplast] → O2, oxygen [chloroplast] + 4 H+, proton [thylakoidLumen] + 2 Plastoquinol-9 [chloroplast]
   Genes: ATTaz_0_CG10050 and ATTaz_0_CG10250 and ATTaz_0_CG10360 and ATTaz_0_CG10700 and ATTaz_0_CG10710 and ATTaz_0_1G42060 and ATTaz_0_1G59500 and ATTaz_0_1G70150 and ATTaz_0_2G13910 and ATTaz_0_2G29660 and ATTaz_0_2G29860 and ATTaz_0_3G30370 and ATTaz_0_4G14310 and ATTaz_0_5G64940 and AtCg00070 and AtCg00080 and AtCg00220 and AtCg00300 and AtCg00550 and AtCg00560 and AtCg00570 and AtCg00580 and AtCg00690 and AtCg00700

546. photosystem II, EC 1.10.3.9
   2 H2O, water [chloroplast] + 4 H+, proton [chloroplast] + 4 Photon [chloroplast] + 2 Plastoquinone-9 [chloroplast] + 0.00847227 prot_G00279 [chloroplast] + 0.0043989 prot_G00287 [chloroplast] + 0.00585607 prot_G00307 [chloroplast] + 0.00411388 prot_G00566 [chloroplast] + 0.00354605 prot_G00567 [chloroplast] + 0.00863284 prot_G00585 [chloroplast] + 0.00334461 prot_G00915 [chloroplast] + 0.00747528 prot_G01159 [chloroplast] + 0.0106272 prot_G01304 [chloroplast] + 0.0170967 prot_G01589 [chloroplast] + 0.00340117 prot_G01624 [chloroplast] + 0.0118793 prot_G01703 [chloroplast] + 0.0266649 prot_G01705 [chloroplast] + 0.0114665 prot_G01724 [chloroplast] + 0.00342562 prot_P56779 [chloroplast] + 0.00150243 prot_P56781 [chloroplast] + 0.0025454 prot_P56782 [chloroplast] + 0.00239724 prot_P56790 [chloroplast] + 0.00163125 prot_P60129 [chloroplast] + 0.00139477 prot_P61839 [chloroplast] + 0.00161446 prot_P62095 [chloroplast] + 0.00152104 prot_P62100 [chloroplast] + 0.00138054 prot_P62109 [chloroplast] + 0.00172321 prot_P62113 [chloroplast] → O2, oxygen [chloroplast] + 4 H+, proton [thylakoidLumen] + 2 Plastoquinol-9 [chloroplast]
   Genes: ATTaz_0_CG10110 and ATTaz_0_CG10310 and ATTaz_0_CG10360 and ATTaz_0_CG10570 and ATTaz_0_CG10700 and ATTaz_0_1G42060 and ATTaz_0_1G59500 and ATTaz_0_1G70150 and ATTaz_0_2G13910 and ATTaz_0_2G29660 and ATTaz_0_2G29860 and ATTaz_0_3G30370 and ATTaz_0_4G14310 and ATTaz_0_5G64940 and AtCg00070 and AtCg00080 and AtCg00220 and AtCg00300 and AtCg00550 and AtCg00560 and AtCg00570 and AtCg00580 and AtCg00690 and AtCg00700

547. photosystem II, EC 1.10.3.9
   2 H2O, water [chloroplast] + 4 H+, proton [chloroplast] + 4 Photon [chloroplast] + 2 Plastoquinone-9 [chloroplast] + 0.00847227 prot_G00279 [chloroplast] + 0.0043989 prot_G00287 [chloroplast] + 0.00585607 prot_G00307 [chloroplast] + 0.00411388 prot_G00566 [chloroplast] + 0.00354605 prot_G00567 [chloroplast] + 0.00863284 prot_G00585 [chloroplast] + 0.00334461 prot_G00915 [chloroplast] + 0.00747528 prot_G01159 [chloroplast] + 0.0106272 prot_G01304 [chloroplast] + 0.0170967 prot_G01597 [chloroplast] + 0.00340117 prot_G01626 [chloroplast] + 0.0118793 prot_G01703 [chloroplast] + 0.0266649 prot_G01705 [chloroplast] + 0.0114665 prot_G01724 [chloroplast] + 0.00342562 prot_P56779 [chloroplast] + 0.00150243 prot_P56781 [chloroplast] + 0.0025454 prot_P56782 [chloroplast] + 0.00239724 prot_P56790 [chloroplast] + 0.00163125 prot_P60129 [chloroplast] + 0.00139477 prot_P61839 [chloroplast] + 0.00161446 prot_P62095 [chloroplast] + 0.00152104 prot_P62100 [chloroplast] + 0.00138054 prot_P62109 [chloroplast] + 0.00172321 prot_P62113 [chloroplast] → O2, oxygen [chloroplast] + 4 H+, proton [thylakoidLumen] + 2 Plastoquinol-9 [chloroplast]
   Genes: ATTaz_0_CG10110 and ATTaz_0_CG10310 and ATTaz_0_CG10360 and ATTaz_0_CG10560 and ATTaz_0_CG10710 and ATTaz_0_1G42060 and ATTaz_0_1G59500 and ATTaz_0_1G70150 and ATTaz_0_2G13910 and ATTaz_0_2G29660 and ATTaz_0_2G29860 and ATTaz_0_3G30370 and ATTaz_0_4G14310 and ATTaz_0_5G64940 and AtCg00070 and AtCg00080 and AtCg00220 and AtCg00300 and AtCg00550 and AtCg00560 and AtCg00570 and AtCg00580 and AtCg00690 and AtCg00700